One subsystem of Path2Models BMID000000142152, a genome-scale metabolic model of Helicobacter pylori (strain F30): 20 reactions and 23 genes.
The model assigns no subsystems; reactions are grouped by the KEGG pathway of their KEGG reaction, so a group may be only a fragment of its pathway. Arrows are two-way because the pipeline did not curate directions.

reaction | equation | compartment | EC | gene rule | PMID
Acetyl-CoA:acetyl-CoA C-acetyltransferase | CoA + acetoacetyl-CoA(4-) <-> 2 acetyl-CoA(4-) | intracellular | 2.3.1.16, 2.3.1.9 | HPF30_0642 | -
pyruvate:ferredoxin 2-oxidoreductase (CoA-acetylating) | H(+) + CO(2) + reduced ferredoxin + acetyl-CoA(4-) <-> CoA + oxidized ferredoxin + pyruvate | intracellular | 1.2.7.-, 1.2.7.1 | HPF30_0277 or HPF30_0278 or HPF30_0279 or HPF30_0280 | -
ATP:pyruvate,water phosphotransferase | H2O + pyruvate + ATP <-> 2 H(+) + AMP + phosphoenolpyruvate + phosphate | intracellular | 2.7.9.2 | HPF30_1198 | -
ATP:pyruvate 2-O-phosphotransferase | pyruvate + ATP <-> H(+) + ADP + phosphoenolpyruvate | intracellular | 2.7.1.40 | HPF30_1096 or HPF30_1198 | -
NTP:pyruvate O2-phosphotransferase | pyruvate + ribonucleoside triphosphate <-> ribonucleoside diphosphate + phosphoenolpyruvate | intracellular | 2.7.1.40 | HPF30_1198 | -
Acetyl-CoA:formate C-acetyltransferase | CoA + pyruvate <-> acetyl-CoA(4-) + formate | intracellular | 1.97.1.4, 2.3.1.54 | HPF30_0277 or HPF30_0278 or HPF30_0279 or HPF30_0280 | -
acetyl-CoA:phosphate acetyltransferase | CoA + acetyl phosphate(2-) <-> acetyl-CoA(4-) + phosphate | intracellular | 2.3.1.8 | HPF30_0434 | -
acetyl adenylate:CoA acetyltransferase | H(+) + AMP + acetyl-CoA(4-) <-> CoA + acetyl AMP | intracellular | 6.2.1.1 | HPF30_0895 | -
ATP:acetate adenylyltransferase | H(+) + acetate + ATP <-> diphosphate(3-) + acetyl AMP | intracellular | 6.2.1.1 | HPF30_0895 | -
diphosphate:acetate phosphotransferase | acetyl phosphate(2-) + phosphate <-> diphosphate(3-) + acetate | intracellular | 2.7.2.12 | HPF30_0435 | -
ATP:acetate phosphotransferase | acetyl phosphate(2-) + ADP <-> acetate + ATP | intracellular | 2.7.2.1, 2.7.2.15 | HPF30_0435 | -
Acetate:CoA ligase (ADP-forming) | CoA + acetate + ATP <-> acetyl-CoA(4-) + ADP + phosphate | intracellular | 6.2.1.13 | HPF30_0895 | -
Acetyl-CoA:carbon-dioxide ligase (ADP-forming) | H(+) + malonyl-CoA(5-) + ADP + phosphate <-> acetyl-CoA(4-) + ATP + bicarbonate | intracellular | 6.4.1.2 | HPF30_0303 or HPF30_0304 or HPF30_0391 or HPF30_0769 | -
acetyl-CoA:enzyme N6-(dihydrolipoyl)lysine S-acetyltransferase | dihydrolipoylprotein + acetyl-CoA(4-) <-> CoA + [Dihydrolipoyllysine-residue acetyltransferase] S-acetyldihydrolipoyllysine | intracellular | 2.3.1.12 | HPF30_0277 or HPF30_0278 or HPF30_0279 or HPF30_0280 | -
R03270 | H(+) + [Dihydrolipoyllysine-residue acetyltransferase] S-acetyldihydrolipoyllysine + Thiamine diphosphate <-> 2-Hydroxyethyl-ThPP + Enzyme N6-(lipoyl)lysine | intracellular | 1.2.4.1 | HPF30_0277 or HPF30_0278 or HPF30_0279 or HPF30_0280 | -
pyruvate:thiamin diphosphate acetaldehydetransferase (decarboxylating) | H(+) + H(+) + pyruvate + Thiamine diphosphate <-> CO(2) + 2-Hydroxyethyl-ThPP | intracellular | 1.2.4.1, 2.2.1.6, 4.1.1.1 | HPF30_0277 or HPF30_0278 or HPF30_0279 or HPF30_0280 | -
enzyme N6-(dihydrolipoyl)lysine:NAD+ oxidoreductase | H(+) + NADH(2-) + Enzyme N6-(lipoyl)lysine <-> dihydrolipoylprotein + NAD(+) | intracellular | 1.8.1.4 | HPF30_0735 or HPF30_0736 or HPF30_0737 or HPF30_0738 or HPF30_0277 or HPF30_0278 or HPF30_0279 or HPF30_0280 | -
Succinate:ubiquinone oxidoreductase | succinate(2-) + Ubiquinone <-> Ubiquinol + fumarate(2-) | intracellular | 1.3.5.1 | HPF30_1101 or HPF30_1102 or HPF30_1103 | -
(S)-malate hydro-lyase (fumarate-forming) | H2O + fumarate(2-) <-> (S)-malate | intracellular | 4.2.1.2 | HPF30_0075 | -
(S)-Malate:(acceptor) oxidoreductase | H(+) + FAD + (S)-malate <-> H(+) + FADH2 + oxaloacetate | intracellular | 1.1.5.4, 1.1.99.16 | HPF30_1214 | -

Genes: HPF30_0277, HPF30_0278, HPF30_0279, HPF30_0280, HPF30_0075, HPF30_0642, HPF30_0434, HPF30_0435, HPF30_1198, HPF30_1214, HPF30_0895, HPF30_0303, HPF30_0304, HPF30_0391, HPF30_0769, HPF30_1096, HPF30_0735, HPF30_0736, HPF30_0737, HPF30_0738, HPF30_1101, HPF30_1102, HPF30_1103

Subsystem: Pyruvate metabolism